One subsystem of KBase model GCF_000014585.1, a genome-scale metabolic model of Synechococcus sp. CC9311: 12 reactions and 8 genes.
The model file names no subsystems; reactions are grouped by the subsystem or pathway that their identifiers have in BiGG, VMH, KEGG or MetaCyc, so a group may be only a fragment of its pathway.

1. dimethyallyl diphosphate:NADP+ oxidoreductase, EC 1.17.1.2
   NADPH + H+ + 1-Hydroxy-2-methyl-2-butenyl 4-diphosphate => H2O + NADP + DMAPP  (cytosol)
   Genes: SYNC_RS01405
   KEGG R07219

2. Dimethylallyl-diphosphate:isopentenyl-diphosphate, EC 2.5.1.1
   Isopentenyldiphosphate + DMAPP => PPi + H+ + Geranyldiphosphate  (cytosol)
   Genes: SYNC_RS04645
   KEGG R01658

3. Geranyl-diphosphate:isopentenyl-diphosphate geranyltrans-transferase, EC 2.5.1.10
   Isopentenyldiphosphate + Geranyldiphosphate => PPi + H+ + Farnesyldiphosphate  (cytosol)
   Genes: SYNC_RS07230 or SYNC_RS04645
   KEGG R02003

4. trans,trans-Farnesyl-diphosphate:isopentenyl-diphosphate farnesyltranstransferase, EC 2.5.1.29
   Isopentenyldiphosphate + Farnesyldiphosphate => PPi + H+ + Geranylgeranyl diphosphate  (cytosol)
   Genes: SYNC_RS07230
   KEGG R02061

5. Undecaprenyl diphosphate synthase, EC 2.5.1.31
   8 Isopentenyldiphosphate + Farnesyldiphosphate <=> 8 PPi + 8 H+ + Bactoprenyl diphosphate  (cytosol)
   Genes: SYNC_RS04830

6. 1-Deoxy-D-xylulose-5-phosphate isomeroreductase, EC 1.1.1.267
   NADP + 2-C-methyl-D-erythritol4-phosphate <=> NADPH + H+ + 1-deoxy-D-xylulose5-phosphate  (cytosol)
   Genes: SYNC_RS04325
   KEGG R05688

7. 1-hydroxy-2-methyl-2-(E)-butenyl 4-diphosphate reductase (dmpp), EC 1.17.1.2
   NADH + H+ + 1-Hydroxy-2-methyl-2-butenyl 4-diphosphate => H2O + NAD + DMAPP  (cytosol)
   Genes: SYNC_RS01405
   KEGG R08210

8. isopentenyl-diphosphate:NAD+ oxidoreductase, EC 1.17.1.2
   NADH + H+ + 1-Hydroxy-2-methyl-2-butenyl 4-diphosphate => H2O + NAD + Isopentenyldiphosphate  (cytosol)
   Genes: SYNC_RS01405
   KEGG R08209

9. CTP: 2-C-Methyl-D-erythritol 4-phosphate cytidylyltransferase, EC 2.7.7.60
   CTP + 2-C-methyl-D-erythritol4-phosphate <=> PPi + 4--cytidine5-diphospho-2-C-methyl-D-erythritol  (cytosol)
   Genes: SYNC_RS09840
   KEGG R05633

10. ATP:4-(Cytidine 5'-diphospho)-2-C-methyl-D-erythritol 2-phosphotransferase, EC 2.7.1.148
   ATP + 4--cytidine5-diphospho-2-C-methyl-D-erythritol <=> ADP + H+ + 2-phospho-4--cytidine5-diphospho-2-C-methyl-D-erythritol  (cytosol)
   Genes: SYNC_RS07430
   KEGG R05634

11. 2-Phospho-4-(cytidine 5'-diphospho)-2-C-methyl-D-erythritol CMP-lyase (cyclizing), EC 4.6.1.12
   2-phospho-4--cytidine5-diphospho-2-C-methyl-D-erythritol <=> CMP + 2-C-methyl-D-erythritol2-4-cyclodiphosphate  (cytosol)
   Genes: SYNC_RS03740
   KEGG R05637

12. isopentenyl-diphosphate:NAD(P)+ oxidoreductase, EC 1.17.1.2
   NADPH + H+ + 1-Hydroxy-2-methyl-2-butenyl 4-diphosphate => H2O + NADP + Isopentenyldiphosphate  (cytosol)
   Genes: SYNC_RS01405
   KEGG R05884

Genes: SYNC_RS01405, SYNC_RS07230, SYNC_RS04325, SYNC_RS03740, SYNC_RS07430, SYNC_RS09840, SYNC_RS04645, SYNC_RS04830

Subsystem: Terpenoid backbone biosynthesis